One subsystem of GCA_013304445.1 (dienerlab/2026_strain_course), a genome-scale metabolic model of an organism or community that the file does not name: 33 reactions.

1. Butanoate:CoA ligase (AMP-forming), EC 6.2.1.2, 6.2.1.3
   ATP + CoA + Butyrate => PPi + H+ + AMP + Butyryl-CoA  (cytosol)
   KEGG R01176; MetaNetX MNXR106852

2. Palmitate:CoA ligase (AMP-forming), EC 6.2.1.2, 6.2.1.3
   ATP + CoA + Palmitate => PPi + H+ + AMP + Palmitoyl-CoA  (cytosol)
   KEGG R01280; MetaNetX MNXR99153

3. FACOAL140(ISO), EC 6.2.1.2, 6.2.1.3
   ATP + CoA + fa1 => PPi + AMP + fa1coa  (cytosol)

4. FACOAL150(anteiso), EC 6.2.1.2, 6.2.1.3
   ATP + CoA + fa4 => PPi + AMP + fa4coa  (cytosol)

5. FACOAL150(ISO), EC 6.2.1.2, 6.2.1.3
   ATP + CoA + fa3 => PPi + AMP + fa3coa  (cytosol)

6. FACOAL160(ISO), EC 6.2.1.2, 6.2.1.3
   ATP + CoA + fa6 => PPi + AMP + fa6coa  (cytosol)

7. FACOAL170(anteiso), EC 6.2.1.2, 6.2.1.3
   ATP + CoA + fa12 => PPi + AMP + fa12coa  (cytosol)

8. FACOAL170(ISO), EC 6.2.1.2, 6.2.1.3
   ATP + CoA + fa11 => PPi + AMP + fa11coa  (cytosol)

9. acyl-coenzyme A ligase, EC 6.2.1.2, 6.2.1.3
   ATP + CoA + Myristic acid => PPi + H+ + AMP + Myristoyl-CoA  (cytosol)

10. fatty-acid-CoA ligase (decanoate transport via vectoral Co-A coupling), EC 6.2.1.2, 6.2.1.3
   ATP [cytosol] + CoA [cytosol] + H+ [extracellular space] + Decanoate [extracellular space] => PPi [cytosol] + 2 H+ [cytosol] + AMP [cytosol] + Decanoyl-CoA [cytosol]

11. fatty-acid-CoA ligase (dodecanoate transport via vectoral Co-A coupling), EC 6.2.1.2, 6.2.1.3
   ATP [cytosol] + CoA [cytosol] + H+ [extracellular space] + ddca [extracellular space] => PPi [cytosol] + 2 H+ [cytosol] + AMP [cytosol] + Lauroyl-CoA [cytosol]

12. fatty-acid-CoA ligase (tetradecanoate transport via vectoral Co-A coupling), EC 6.2.1.2, 6.2.1.3
   ATP [cytosol] + CoA [cytosol] + H+ [extracellular space] + Myristic acid [extracellular space] => PPi [cytosol] + 2 H+ [cytosol] + AMP [cytosol] + Myristoyl-CoA [cytosol]

13. fatty-acid-CoA ligase (tetradecenoate transport via vectoral Co-A coupling), EC 6.2.1.2, 6.2.1.3
   ATP [cytosol] + CoA [cytosol] + H+ [extracellular space] + tetradecenoate [extracellular space] => PPi [cytosol] + H+ [cytosol] + AMP [cytosol] + Tetradecenoyl-CoA [cytosol]

14. fatty-acid-CoA ligase (hexadecanoate transport via vectoral Co-A coupling), EC 6.2.1.2, 6.2.1.3
   ATP [cytosol] + CoA [cytosol] + H+ [extracellular space] + Palmitate [extracellular space] => PPi [cytosol] + 2 H+ [cytosol] + AMP [cytosol] + Palmitoyl-CoA [cytosol]

15. fatty-acid-CoA ligase (hexadecenoate transport via vectoral Co-A coupling), EC 6.2.1.2, 6.2.1.3
   ATP [cytosol] + CoA [cytosol] + H+ [extracellular space] + hexadecenoate [extracellular space] => PPi [cytosol] + H+ [cytosol] + AMP [cytosol] + Hexadecenoyl-CoA [cytosol]

16. fatty-acid-CoA ligase (octadecanoate transport via vectoral Co-A coupling), EC 6.2.1.2, 6.2.1.3
   ATP [cytosol] + CoA [cytosol] + H+ [extracellular space] + ocdca [extracellular space] => PPi [cytosol] + 2 H+ [cytosol] + AMP [cytosol] + strcoa [cytosol]

17. fatty-acid-CoA ligase (octadecenoate transport via vectoral Co-A coupling), EC 6.2.1.2, 6.2.1.3
   ATP [cytosol] + CoA [cytosol] + H+ [extracellular space] + octadecenoate [extracellular space] => PPi [cytosol] + H+ [cytosol] + AMP [cytosol] + Octadecenoyl-CoA [cytosol]

18. fatty-acid-CoA ligase (hexanoate transport via vectoral Co-A coupling), EC 6.2.1.2, 6.2.1.3
   ATP [cytosol] + CoA [cytosol] + H+ [extracellular space] + Hexanoate [extracellular space] => PPi [cytosol] + 2 H+ [cytosol] + AMP [cytosol] + Hexanoyl-CoA [cytosol]

19. fatty-acid-CoA ligase (octanoate transport via vectoral Co-A coupling), EC 6.2.1.2, 6.2.1.3
   ATP [cytosol] + CoA [cytosol] + H+ [extracellular space] + octanoate [extracellular space] => PPi [cytosol] + 2 H+ [cytosol] + AMP [cytosol] + Octanoyl-CoA [cytosol]

20. octanoyl-CoA ligase, EC 6.2.1.2, 6.2.1.3
   ATP + CoA + octanoate => PPi + H+ + AMP + Octanoyl-CoA  (cytosol)
   MetaNetX MNXR99205

21. fatty-acid--CoA ligase (octadecynoate), EC 6.2.1.2, 6.2.1.3
   ATP + CoA + octadecynoate => PPi + AMP + Octadecynoyl-CoA  (cytosol)

22. acyl-coenzyme A ligase, EC 6.2.1.2, 6.2.1.3
   ATP + CoA + ocdca => PPi + H+ + AMP + strcoa  (cytosol)
   MetaNetX MNXR99164

23. acyl-coenzyme A ligase, EC 6.2.1.2, 6.2.1.3
   ATP + CoA + ddca => PPi + H+ + AMP + Lauroyl-CoA  (cytosol)
   MetaNetX MNXR120051

24. fatty-acid--CoA ligase (decanoate), peroxisomal, EC 6.2.1.2, 6.2.1.3
   ATP + CoA + Decanoate => PPi + H+ + AMP + Decanoyl-CoA  (cytosol)
   MetaNetX MNXR118203

25. fatty-acid--CoA ligase (Iso-C16:1), EC 6.2.1.2, 6.2.1.3
   ATP + CoA + Fatty acid (Iso-C16:1) <=> PPi + H+ + AMP + Iso-C16:1 CoA  (cytosol)

26. fatty-acid--CoA ligase (anteiso-C17:1), EC 6.2.1.2, 6.2.1.3
   ATP + CoA + Fatty acid (Anteiso-C17:1) <=> PPi + H+ + AMP + Anteiso-C17:1 CoA  (cytosol)

27. fatty-acid--CoA ligase (Iso-C17:1), EC 6.2.1.2, 6.2.1.3
   ATP + CoA + Fatty acid (Iso-C17:1) <=> PPi + H+ + AMP + Iso-C17:1 CoA  (cytosol)

28. fatty-acid--CoA ligase (Iso-C14:0), EC 6.2.1.2, 6.2.1.3
   ATP + CoA + fa1 => PPi + AMP + Iso-C14:0 CoA  (cytosol)

29. fatty-acid--CoA ligase (anteiso-C15:0), EC 6.2.1.2, 6.2.1.3
   ATP + CoA + fa4 => PPi + AMP + Anteiso-C15:0 CoA  (cytosol)

30. fatty-acid--CoA ligase (Iso-C15:0), EC 6.2.1.2, 6.2.1.3
   ATP + CoA + fa3 => PPi + AMP + Iso-C15:0 CoA  (cytosol)

31. fatty-acid--CoA ligase (Iso-C16:0), EC 6.2.1.2, 6.2.1.3
   ATP + CoA + fa6 => PPi + AMP + Iso-C16:0 CoA  (cytosol)

32. fatty-acid--CoA ligase (Iso-C17:0), EC 6.2.1.2, 6.2.1.3
   ATP + CoA + fa11 => PPi + AMP + Iso-C17:0 CoA  (cytosol)

33. acyl coa transferase (c18:1(c9)), EC 6.2.1.2, 6.2.1.3
   ATP + CoA + Oleate => PPi + H+ + AMP + cis-octadec-9-enoyl-coa  (cytosol)
   MetaNetX MNXR122919

Subsystem: fatty acid salvage